# Cardiolipin Biosynthesis CL(12:0/i-14:0/18:2(9Z,11Z)/23:0) (SMP0193618)

Organism: Homo sapiens
Category: Metabolite Pathway / Metabolic

## Description
Cardiolipin (CL) is an important component of the inner mitochondrial membrane where it constitutes about 20% of the total lipid composition. It is essential for the optimal function of numerous enzymes that are involved in mitochondrial energy metabolism (Wikipedia). Cardiolipin biosynthesis occurs mainly in the mitochondria, but there also exists an alternative synthesis route for CDP-diacylglycerol that takes place in the endoplasmic reticulum. This second route may supplement this pathway. All membrane-localized enzymes are coloured dark green in the image. First, dihydroxyacetone phosphate (or glycerone phosphate) from glycolysis is used by the cytosolic enzyme glycerol-3-phosphate dehydrogenase [NAD(+)] to synthesize sn-glycerol 3-phosphate. Second, the mitochondrial outer membrane enzyme glycerol-3-phosphate acyltransferase esterifies an acyl-group to the sn-1 position of sn-glycerol 3-phosphate to form 1-acyl-sn-glycerol 3-phosphate (lysophosphatidic acid or LPA). Third, the enzyme 1-acyl-sn-glycerol-3-phosphate acyltransferase converts LPA into phosphatidic acid (PA or 1,2-diacyl-sn-glycerol 3-phosphate) by esterifying an acyl-group to the sn-2 position of the glycerol backbone. PA is then transferred to the inner mitochondrial membrane to continue cardiolipin synthesis. Fourth, magnesium-dependent phosphatidate cytidylyltransferase catalyzes the conversion of PA into CDP-diacylglycerol. Fifth, CDP-diacylglycerol--glycerol-3-phosphate 3-phosphatidyltransferase synthesizes phosphatidylglycerophosphate (PGP). Sixth, phosphatidylglycerophosphatase and protein-tyrosine phosphatase dephosphorylates PGP to form phosphatidylglycerol (PG). Last, cardiolipin synthase catalyzes the synthesis of cardiolipin by transferring a phosphatidyl group from a second CDP-diacylglycerol to PG. It requires a divalent metal cation cofactor.

## Proteins
Glycerol-3-phosphate dehydrogenase [NAD(+)], cytoplasmic (GPD1, P21695); 1-Acyl-sn-glycerol-3-phosphate acyltransferase epsilon (AGPAT5, Q9NUQ2); Phosphatidate cytidylyltransferase 2 (CDS2, O95674); CDP-diacylglycerol--glycerol-3-phosphate 3-phosphatidyltransferase, mitochondrial (PGS1, Q32NB8); Phosphatidylglycerophosphatase and protein-tyrosine phosphatase 1 (PTPMT1, Q8WUK0)

## Metabolites
Cytidine monophosphate; Cytidine triphosphate; Dihydroxyacetone phosphate; Glycerol 3-phosphate; Isotetradecanoyl-CoA; Lauroyl-CoA; LysoPA(12:0/0:0); NAD; NADH; PG(16:0/16:0)

## Reactions among these elements
1. Dihydroxyacetone phosphate + NADH => Glycerol 3-phosphate + NAD; catalysed by Glycerol-3-phosphate dehydrogenase [NAD(+)], cytoplasmic (GPD1)
2. Lauroyl-CoA + Glycerol 3-phosphate => Coenzyme A + LysoPA(12:0/0:0); catalysed by Glycerol-3-phosphate acyltransferase (GPAM), glycerol-3-phosphate acyltransferase

## References
PMID 16678169, PMID 21173190, PMID 22409430, PMID 18238778, PMID 16460752, PMID 24549054, PMID 7772607, PMID 14702039, PMID 17974005